One subsystem of EMBL GEMs Roseburia intestinalis L1 82, a genome-scale metabolic model of Roseburia intestinalis L1 82: 27 reactions and 17 genes.
The model file names no subsystems; reactions are grouped by the subsystem or pathway that their identifiers have in BiGG, VMH, KEGG or MetaCyc, so a group may be only a fragment of its pathway.

- N2-Acetyl-L-ornithine + H2O -> Acetate + Ornithine in the cytosol. Acetylornithine deacetylase (EC 3.5.1.16), no gene assigned.
- Carbamoyl phosphate + Ornithine <-> L-Citrulline + H+ + Phosphate in the cytosol. Ornithine carbamoyltransferase (EC 2.1.3.3), encoded by WP_022111725.1.
- L-Aspartate + ATP + L-Citrulline -> AMP + N(omega)-(L-Arginino)succinate + H+ + Diphosphate in the cytosol. Argininosuccinate synthase (EC 6.3.4.5), encoded by WP_006858406.1.
- N(omega)-(L-Arginino)succinate <-> L-Arginine + Fumarate in the cytosol. Argininosuccinate lyase (EC 4.3.2.1), encoded by WP_006858737.1.
- L-Arginine + H+ -> Agmatine + CO2 in the cytosol. Arginine decarboxylase (EC 4.1.1.19), encoded by WP_015560075.1.
- Agmatine + H2O -> Putrescine + Urea in the cytosol. Agmatinase (EC 3.5.3.11), no gene assigned.
- S-Adenosylmethioninamine + Putrescine -> 5-Methylthioadenosine + H+ + Spermidine in the cytosol. Spermidine synthase (EC 2.5.1.16), encoded by WP_006857017.1.
- 5-Methylthioadenosine + H2O -> 5-Methylthio-D-ribose + Adenine in the cytosol. Methylthioadenosine nucleosidase (EC 3.2.2.9), encoded by WP_006857933.1.
- 5-Methylthio-D-ribose + ATP -> ADP + H+ + 5-Methylthio-5-deoxy-D-ribose 1-phosphate in the cytosol. 5-methylthioribose kinase (EC 2.7.1.100), no gene assigned.
- 5-Methylthio-5-deoxy-D-ribose 1-phosphate <-> 5-Methylthio-5-deoxy-D-ribulose 1-phosphate in the cytosol. 5-methylthioribose-1-phosphate isomerase (EC 5.3.1.23), encoded by WP_006858603.1.
- 5-Methylthio-5-deoxy-D-ribulose 1-phosphate -> H2O + 2,3-diketo-5-methylthio-1-phosphopentane in the cytosol. 5-Methylthio-5-deoxy-D-ribulose 1-phosphate dehydratase (EC 4.2.1.109), no gene assigned.
- 3 H2O + 2,3-diketo-5-methylthio-1-phosphopentane -> Formate + 6 H+ + Phosphate + 2-keto-4-methylthiobutyrate in the cytosol. 2 3 diketo 5 methylthio 1 phosphopentane degradation reaction, no gene assigned.
- L-Glutamate + 2-keto-4-methylthiobutyrate -> 2-Oxoglutarate + L-Methionine in the cytosol. 2-keto-4-methylthiobutyrate transamination (EC 2.6.1.5, 2.6.1.57), encoded by WP_015520260.1.
- N2-Acetyl-L-ornithine + 2-Oxoglutarate <-> N-Acetyl-L-glutamate 5-semialdehyde + L-Glutamate in the cytosol. Acetylornithine transaminase (EC 2.6.1.11), encoded by WP_006858403.1.
- N-Acetyl-L-glutamate 5-semialdehyde + Nicotinamide adenine dinucleotide phosphate + Phosphate <-> N-Acetyl-L-glutamyl 5-phosphate + H+ + Nicotinamide adenine dinucleotide phosphate - reduced in the cytosol. N-acetyl-g-glutamyl-phosphate reductase (EC 1.2.1.38), encoded by WP_044999422.1.
- Acetyl-CoA + L-Glutamate -> N-Acetyl-L-glutamate + Coenzyme A + H+ in the cytosol. N-acetylglutamate synthase (EC 2.3.1.1), encoded by WP_082241381.1.
- N-Acetyl-L-glutamate + ATP -> N-Acetyl-L-glutamyl 5-phosphate + ADP in the cytosol. Acetylglutamate kinase (EC 2.7.2.8), encoded by WP_006858404.1.
- ATP + L-Glutamate -> ADP + L-Glutamate 5-phosphate in the cytosol. Glutamate 5-kinase (EC 2.7.2.11), encoded by WP_006855958.1.
- L-Glutamate 5-phosphate + H+ + Nicotinamide adenine dinucleotide phosphate - reduced -> L-Glutamate 5-semialdehyde + Nicotinamide adenine dinucleotide phosphate + Phosphate in the cytosol. Glutamate-5-semialdehyde dehydrogenase (EC 1.2.1.41), encoded by WP_006855961.1.
- L-Glutamate 5-semialdehyde -> 1-Pyrroline-5-carboxylate + H+ + H2O in the cytosol. L-glutamate 5-semialdehyde dehydratase (spontaneous), spontaneous (no gene).
- 1-Pyrroline-5-carboxylate + 2 H+ + Nicotinamide adenine dinucleotide phosphate - reduced -> Nicotinamide adenine dinucleotide phosphate + L-Proline in the cytosol. Pyrroline-5-carboxylate reductase (EC 1.5.1.2), encoded by WP_006855861.1.
- 1-Pyrroline-5-carboxylate + 2 H+ + Nicotinamide adenine dinucleotide - reduced -> Nicotinamide adenine dinucleotide + L-Proline in the cytosol. Pyrroline-5-carboxylate reductase(nadh) (EC 1.5.99.8), encoded by WP_006855861.1.
- L-Glutamate 5-phosphate + H+ + Nicotinamide adenine dinucleotide - reduced -> L-Glutamate 5-semialdehyde + Nicotinamide adenine dinucleotide + Phosphate in the cytosol. Glutamate 5 semialdehyde dehydrogenase (EC 1.2.1.41), encoded by WP_006855961.1.
- 2-Oxoglutarate + Ornithine -> L-Glutamate + L-Glutamate 5-semialdehyde in the cytosol. Ornithine transaminase (EC 2.6.1.13), encoded by WP_006858403.1.
- H+ + Ornithine -> CO2 + Putrescine in the cytosol. Ornithine Decarboxylase (EC 4.1.1.17), encoded by WP_015560075.1.
- S-Adenosyl-L-methionine + H+ -> S-Adenosylmethioninamine + CO2 in the cytosol. Adenosylmethionine decarboxylase (EC 4.1.1.50), no gene assigned.
- 2 ATP + L-Glutamine + H2O + Bicarbonate -> 2 ADP + Carbamoyl phosphate + L-Glutamate + 2 H+ + Phosphate in the cytosol. Carbamoyl-phosphate synthase (glutamine-hydrolysing) (EC 6.3.5.5), encoded by WP_006855176.1 and WP_006855177.1.

Subsystem: Arginine and proline metabolism